Selenocompound metabolism in Mycoplasma gallisepticum (strain R(high / passage 156))
Subsystem of Path2Models BMID000000142520, a genome-scale metabolic model of Mycoplasma gallisepticum (strain R(high / passage 156)). It holds 5 reactions and 4 genes.
The model assigns no subsystems; reactions are grouped by the KEGG pathway of their KEGG reaction, so a group may be only a fragment of its pathway. Arrows are two-way because the pipeline did not curate directions.

1. Hydrogen selenide:NADP+ oxidoreductase, EC 1.8.1.2, 1.8.1.9
   2 H(+) + 3 H2O + 3 NADP(+) + hydrogen selenide <-> 5 H(+) + selenous acid + 3 NADPH  (intracellular)
   Genes: MGAH_0124 or MGAH_1221
   KEGG R03596

2. Selenomethionine:tRNAMet ligase (AMP-forming), EC 6.1.1.10
   diphosphate(3-) + AMP + Sem-tRNA(Met) <-> L-selenomethionine + ATP + tRNA(Met)  (intracellular)
   Genes: MGAH_0893
   KEGG R04773

3. L-selenocysteine selenide-lyase (L-alanine-forming), EC 4.4.1.16
   H(+) + L-alanine zwitterion + an oxidized electron acceptor + hydrogen selenide <-> AH2 + L-selenocysteine zwitterion  (intracellular)
   Genes: MGAH_1128
   KEGG R03599

4. Se-methyl-L-selenocysteine methaneselenol-lyase (deaminating; pyruvate-forming), EC 4.4.1.16
   H2O + Se-methyl-L-selenocysteine zwitterion <-> NH4(+) + pyruvate + methylselenol  (intracellular)
   Genes: MGAH_1128
   KEGG R09366

5. methaneselenol:NADP+ oxidoreductase, EC 1.8.1.9
   2 H2O + 2 NADP(+) + methylselenol <-> 2 H(+) + Methylselenic acid + 2 NADPH  (intracellular)
   Genes: MGAH_0124 or MGAH_1221
   KEGG R09372